Cofactor and Prosthetic Group Metabolism in an organism or community that the file does not name
Subsystem of SRR9206247.asm1 (Gibbons-Lab/2021_microbiome_course_data), a genome-scale metabolic model of an organism or community that the file does not name. It holds 22 reactions and 26 genes.
The model file names no subsystems; reactions are grouped by the subsystem or pathway that their identifiers have in BiGG, VMH, KEGG or MetaCyc, so a group may be only a fragment of its pathway.

1. Alkaline phosphatase (Dihydroneopterin) (AKP1_2)
   2-Amino-4-hydroxy-6-(erythro-1,2,3-trihydroxypropyl)dihydropteridine triphosphate + 3 H2O → Dihydroneopterin + 2 H+ + 3 Phosphate  (cytosol)
   Genes: k141_117_72

2. GTP cyclohydrolase II (GTPCII_1)
   GTP + 3 H2O → 2 5 Diamino 6 hydroxy 4 5 phosphoribosylamino pyrimidine + Formate + 2 H+ + Diphosphate  (cytosol)
   Genes: k141_130_10

3. ATP:GTP 3'-diphosphotransferase (GTPDPK_1), EC 2.7.6.5
   ATP + GTP → AMP + Guanosine 3'-diphosphate 5'-triphosphate + H+  (cytosol)
   Genes: k141_33_10
   Rhea 22088, 22089; KEGG R00429; MetaNetX MNXR100457

4. 6-hydroxymethyl-dihydropterin pyrophosphokinase (HPPK2_1)
   6-hydroxymethyl dihydropterin + ATP → 6-hydroxymethyl-dihydropterin pyrophosphate + AMP + H+  (cytosol)
   Genes: k141_48_4

5. Lipoate-ATP adenylate transferase (LIPATPT_2)
   ATP + H+ + Lipoate → Lipoyl-AMP + Diphosphate  (cytosol)
   Genes: k141_47_117

6. Mevalonate kinase (atp) (MEVK1_1)
   ATP + R Mevalonate → R 5 Phosphomevalonate + ADP + H+  (cytosol)
   Genes: k141_157_91

7. Nicotinamide ribonucleotide phosphohydrolase (NMNHYD_1)
   H2O + NMN → Phosphate + N Ribosylnicotinamide  (cytosol)
   Genes: k141_32_12

8. Purine-nucleoside phosphorylase (PNP_1)
   Phosphate + N Ribosylnicotinamide ⇌ Nicotinamide + Alpha-D-Ribose 1-phosphate + H+  (cytosol)
   Genes: k141_71_37

9. Nucleotide phosphatase (NP1_1)
   Nicotinate D-ribonucleoside + Phosphate ⇌ Nicotinate + Alpha-D-Ribose 1-phosphate + H+  (cytosol)
   Genes: k141_71_37

10. Pantothenate synthase (PANTS_1)
   Beta-Alanine + ATP + (R)-Pantoate → AMP + (R)-Pantothenate + Diphosphate + H+  (cytosol)
   Genes: k141_146_45

11. Phosphopantothenate-cysteine ligase (PPNCL2_1)
   D-4'-Phosphopantothenate + CTP + L-Cysteine → N-((R)-4-Phosphopantothenoyl)-L-cysteine + CMP + Diphosphate + H+  (cytosol)
   Genes: k141_113_6

12. Pyridoxal kinase (PYDXK_1)
   ATP + Pyridoxal → ADP + Pyridoxal 5'-phosphate + H+  (cytosol)
   Genes: k141_175_24

13. Riboflavin kinase (RBFK_1)
   ATP + Riboflavin C17H20N4O6 → ADP + FMN C17H19N4O9P + H+  (cytosol)
   Genes: k141_32_50

14. FMN adenylyltransferase (FMNAT_1)
   ATP + FMN C17H19N4O9P + H+ → FAD + Diphosphate  (cytosol)
   Genes: k141_32_50

15. Riboflavin synthase (RBFSa_1)
   4-(1-D-Ribitylamino)-5-aminouracil + 3,4-dihydroxy-2-butanone 4-phosphate → 6,7-Dimethyl-8-(1-D-ribityl)lumazine + 2 H2O + Phosphate  (cytosol)
   Genes: k141_146_24

16. Staphyloferrin A Mediated Iron Acquisition (SMIA1)
   Fe2+ + Staphyloferrin A ⇌ Iron bound extracellular staphyloferrin A  (extracellular space)
   Genes: k141_174_48

17. Staphyloferrin B Mediated Iron Acquisition (SMIB1)
   Fe2+ + Staphyloferrin B ⇌ Iron bound extracellular staphyloferrin B  (extracellular space)
   Genes: k141_174_48

18. Superoxide dismutase (SPODM_1)
   2 Superoxide anion + 2 H+ → Hydrogen peroxide + O2  (cytosol)
   Genes: k141_49_27

19. Hydrogen peroxide reductase (thioredoxin) (THIORDXi), EC 1.11.1.15, 1.11.1.16
   Hydrogen peroxide + Reduced thioredoxin → 2 H2O + Oxidized thioredoxin  (cytosol)
   Genes: k141_127_20 or k141_130_143 or k141_182_22 or k141_22_10 or k141_96_77 or (k141_127_20 and k141_157_8) or (k141_127_20 and k141_182_22) or (k141_130_143 and k141_157_8) or (k141_182_22 and k141_96_77) or (k141_127_20 and k141_182_22 and k141_96_77) or (k141_130_143 and k141_96_76 and k141_96_77)
   MetaNetX MNXR104815

20. Glycine-cleavage complex (GCCa_1)
   GcvH N6-(lipoyl)lysine + Glycine + H+ → CO2 + S-Aminomethyldihydrolipoylprotein (gcvH)  (cytosol)
   Genes: k141_32_36 and k141_75_147

21. Glycine cleavage complex (GCCb_1)
   S-Aminomethyldihydrolipoylprotein (gcvH) + 5,6,7,8-Tetrahydrofolate → Dihydrolipolprotein (gcvH) + 5,10-Methylenetetrahydrofolate + Ammonium  (cytosol)
   Genes: k141_32_36 and k141_71_18

22. Glycine-cleavage complex (GCCc_1)
   Dihydrolipolprotein (gcvH) + NAD+ ⇌ GcvH N6-(lipoyl)lysine + H+ + NADH  (cytosol)
   Genes: k141_32_36 and k141_47_118